Model Exported from COBRA Toolbox (hongzhonglu/yeast_GEM_multi_omics_analysis): Steroid biosynthesis
Organism: Saccharomyces cerevisiae S288C
17 reactions and 13 genes.

reaction | equation | compartment | EC | gene rule | PMID
acyl-CoA:sterol acyltransferase (oleoyl-CoA:ergosterol), ER membrane | oleoyl-CoA + ergosterol => coenzyme A + ergosteryl oleate | cytoplasm | - | ARE1 or ARE2 | -
C-5 sterol desaturase | episterol + H+ + NADPH + oxygen => ergosta-5,7,24(28)-trien-3beta-ol + 2 H2O + NADP(+) | cytoplasm | - | ERG3 | -
C-3 sterol dehydrogenase | NADP(+) + zymosterol intermediate 1c => carbon dioxide + NADPH + zymosterol intermediate 2 | cytoplasm | - | ERG26 | -
C-3 sterol keto reductase (zymosterol) | H+ + NADPH + zymosterol intermediate 2 => NADP(+) + zymosterol | cytoplasm | - | ERG27 | -
cholestenol delta-isomerase, lumped reaction | oxygen + S-adenosyl-L-methionine + zymosterol => ergosta-5,7,22,24(28)-tetraen-3beta-ol + H+ + 2 H2O + S-adenosyl-L-homocysteine | cytoplasm | - | - | -
C-s24 sterol reductase | ergosta-5,7,22,24(28)-tetraen-3beta-ol + H+ + NADPH => ergosterol + NADP(+) | cytoplasm | - | ERG4 | -
lanosterol synthase | (S)-2,3-epoxysqualene => lanosterol | cytoplasm | - | ERG7 | -
cytochrome P450 lanosterol 14-alpha-demethylase (NADP) | 2 H+ + lanosterol + 3 NADPH + 3 oxygen => 4,4-dimethyl-5alpha-cholesta-8,14,24-trien-3beta-ol + formate + 4 H2O + 3 NADP(+) | cytoplasm | - | ERG11 and NCP1 | -
C-14 sterol reductase | 4,4-dimethyl-5alpha-cholesta-8,14,24-trien-3beta-ol + H+ + NADPH => 14-demethyllanosterol + NADP(+) | cytoplasm | - | ERG24 | -
C-4 sterol methyl oxidase (4,4-dimethylzymosterol) | 14-demethyllanosterol + 5 H+ + 3 oxygen + 6 Ferrocytochrome b5 => 4beta-methylzymosterol-4alpha-carboxylic acid + 4 H2O + 6 Ferricytochrome b5 | cytoplasm | - | ERG25 | -
C-3 sterol dehydrogenase (4-methylzymosterol) | 4beta-methylzymosterol-4alpha-carboxylic acid + NAD => 3-dehydro-4-methylzymosterol + carbon dioxide + NADH | cytoplasm | - | ERG26 | -
C-3 sterol keto reductase (4-methylzymosterol) | 3-dehydro-4-methylzymosterol + H+ + NADPH => 4alpha-methylzymosterol + NADP(+) | cytoplasm | - | ERG27 | -
C-4 methyl sterol oxidase | 4alpha-methylzymosterol + H+ + NADPH + oxygen => H2O + NADP(+) + zymosterol intermediate 1a | cytoplasm | - | ERG25 | -
C-4 methyl sterol oxidase | H+ + NADPH + oxygen + zymosterol intermediate 1a => 2 H2O + NADP(+) + zymosterol intermediate 1b | cytoplasm | - | ERG25 | -
C-4 methyl sterol oxidase | NADPH + oxygen + zymosterol intermediate 1b => H2O + NADP(+) + zymosterol intermediate 1c | cytoplasm | - | ERG25 | -
squalene epoxidase (NADP) | H+ + NADPH + oxygen + squalene => (S)-2,3-epoxysqualene + H2O + NADP(+) | cytoplasm | - | ERG1 | -
squalene synthase | 2 farnesyl diphosphate + H+ + NADPH => 2 diphosphate + NADP(+) + squalene | cytoplasm | - | ERG9 | -

Genes: ARE1, ARE2, ERG24, ERG26, ERG27, ERG25, ERG3, ERG4, ERG11, NCP1, ERG7, ERG1, ERG9